One subsystem of phaeogem Thalassiosira pseudonana, a genome-scale metabolic model of Thalassiosira pseudonana: 5 reactions and 18 genes.

- a (3R)-3-hydroxyacyl-[acyl-carrier protein] => a trans-2-enoyl-[acyl-carrier protein] + H2O in the cytosol. (3R)-3-hydroxyacyl-[acyl-carrier protein] hydro-lyase (trans-2-enoyl-[acyl-carrier protein]-forming), encoded by THAPSDRAFT_34681.
- a trans-2-enoyl-[acyl-carrier protein] + NADH + H+ => a 2,3,4-saturated fatty acyl-[acp] + NAD+ in the cytosol. 2,3,4-saturated-fatty-acid-[acp] reductase, encoded by (THAPSDRAFT_32860) or (THAPSDRAFT_33911) or (THAPSDRAFT_10115).
- a 2,3,4-saturated fatty acyl-[acp] + a malonyl-[acp] + H+ => a 3-oxoacyl-[acp] + CO2 + a soluble [acyl-carrier protein] in the cytosol. 3-oxoacyl-[acyl-carrier protein] synthase, encoded by (THAPSDRAFT_262879) or (THAPSDRAFT_5021) or (THAPSDRAFT_270141) or (THAPSDRAFT_260768) or (THAPSDRAFT_26136) or (THAPSDRAFT_12152).
- a 3-oxoacyl-[acp] + NADPH + H+ => a (3R)-3-hydroxyacyl-[acyl-carrier protein] + NADP+ in the cytosol. (3R)-3-Hydroxyacyl-[acyl-carrier-protein]:NADP+ oxidoreductase, encoded by (THAPS_35740) or (THAPSDRAFT_32067) or (THAPSDRAFT_270321 and THAPSDRAFT_3848) or (THAPS_35668) or (THAPSDRAFT_8063) or (THAPSDRAFT_974) or (THAPS_35390).
- NADPH + a trans-2-enoyl-[acyl-carrier protein] + H+ => a 2,3,4-saturated fatty acyl-[acp] + NADP+ in the cytosol. 2,3,4-saturated fatty acyl-[acp] dehydrogenase, encoded by THAPSDRAFT_32860.

Genes: THAPSDRAFT_34681, THAPS_35740, THAPSDRAFT_32067, THAPSDRAFT_270321, THAPSDRAFT_3848, THAPS_35668, THAPSDRAFT_8063, THAPSDRAFT_974, THAPS_35390, THAPSDRAFT_262879, THAPSDRAFT_5021, THAPSDRAFT_270141, THAPSDRAFT_260768, THAPSDRAFT_26136, THAPSDRAFT_12152, THAPSDRAFT_32860, THAPSDRAFT_33911, THAPSDRAFT_10115

Subsystem: fatty acid elongation -- saturated